Biosynthesis of amino acids - Helicobacter pylori Rif2
KEGG pathway hei01230
Organism: Helicobacter pylori Rif2 (Prokaryotes > Bacteria > Campylobacterota > Helicobacter)
Projected from a reference pathway through KEGG orthologs, so not all of it need apply to this organism.
Only part of this genome's gene assignments is listed here.
Class: Pathway map

[Shikimate pathway, phosphoenolpyruvate + erythrose-4P => chorismate (module M00022, complete in this genome)]
Step 1: Phosphoenolpyruvate + D-Erythrose 4-phosphate => 2-Dehydro-3-deoxy-D-arabino-heptonate 7-phosphate. Phosphoenolpyruvate + D-Erythrose 4-phosphate + H2O <=> 2-Dehydro-3-deoxy-D-arabino-heptonate 7-phosphate + Orthophosphate (R01826, EC 2.5.1.54). Catalysed by 3-deoxy-7-phosphoheptulonate synthase: C730_00660.
Step 2: 2-Dehydro-3-deoxy-D-arabino-heptonate 7-phosphate => 3-Dehydroquinate. 2-Dehydro-3-deoxy-D-arabino-heptonate 7-phosphate <=> 3-Dehydroquinate + Orthophosphate (R03083, EC 4.2.3.4). Catalysed by 3-dehydroquinate synthase: aroB (C730_01430).
Step 3: 3-Dehydroquinate => 3-Dehydroshikimate. 3-Dehydroquinate <=> 3-Dehydroshikimate + H2O (R03084, EC 4.2.1.10). Catalysed by 3-dehydroquinate dehydratase II: C730_05370.
Step 4: 3-Dehydroshikimate => Shikimate. Shikimate + NADP+ <=> 3-Dehydroshikimate + NADPH + H+ (R02413, EC 1.1.1.25). Catalysed by shikimate dehydrogenase: aroE (C730_06465).
Step 5: Shikimate => Shikimate 3-phosphate. ATP + Shikimate <=> ADP + Shikimate 3-phosphate (R02412, EC 2.7.1.71). Catalysed by shikimate kinase: aroK (C730_00785).
Step 6: Shikimate 3-phosphate => 5-O-(1-Carboxyvinyl)-3-phosphoshikimate. Phosphoenolpyruvate + Shikimate 3-phosphate <=> Orthophosphate + 5-O-(1-Carboxyvinyl)-3-phosphoshikimate (R03460, EC 2.5.1.19). Catalysed by 3-phosphoshikimate 1-carboxyvinyltransferase: C730_02035.
Step 7: 5-O-(1-Carboxyvinyl)-3-phosphoshikimate => Chorismate. 5-O-(1-Carboxyvinyl)-3-phosphoshikimate <=> Chorismate + Orthophosphate (R01714, EC 4.2.3.5). Catalysed by chorismate synthase: C730_03435.

[Tryptophan biosynthesis, chorismate => tryptophan (module M00023, complete in this genome)]
Step 1: Chorismate => Anthranilate. Chorismate + Ammonia <=> Anthranilate + Pyruvate + H2O (R00985, EC 4.1.3.27). Catalysed by anthranilate synthase component I: C730_06635; anthranilate synthase component II: C730_06630. Alternatively: Chorismate + L-Glutamine <=> Anthranilate + Pyruvate + L-Glutamate (R00986, EC 4.1.3.27). Catalysed by anthranilate synthase component I: C730_06635; anthranilate synthase component II: C730_06630.
Step 2: Anthranilate => N-(5-Phospho-D-ribosyl)anthranilate. N-(5-Phospho-D-ribosyl)anthranilate + Diphosphate <=> Anthranilate + 5-Phospho-alpha-D-ribose 1-diphosphate (R01073, EC 2.4.2.18). Catalysed by anthranilate phosphoribosyltransferase: trpD (C730_06625).
Step 3: N-(5-Phospho-D-ribosyl)anthranilate <=> 1-(2-Carboxyphenylamino)-1-deoxy-D-ribulose 5-phosphate (R03509, EC 5.3.1.24). Catalysed by indole-3-glycerol phosphate synthase / phosphoribosylanthranilate isomerase: C730_06620.
Step 4: 1-(2-Carboxyphenylamino)-1-deoxy-D-ribulose 5-phosphate => Indoleglycerol phosphate. 1-(2-Carboxyphenylamino)-1-deoxy-D-ribulose 5-phosphate <=> Indoleglycerol phosphate + CO2 + H2O (R03508, EC 4.1.1.48). Catalysed by indole-3-glycerol phosphate synthase: C730_01395; indole-3-glycerol phosphate synthase / phosphoribosylanthranilate isomerase: C730_06620.
Step 5: Indoleglycerol phosphate => L-Tryptophan. L-Serine + Indoleglycerol phosphate <=> L-Tryptophan + D-Glyceraldehyde 3-phosphate + H2O (R02722, EC 4.2.1.20). Catalysed by tryptophan synthase alpha chain: trpA (C730_06610); tryptophan synthase beta chain: C730_06615.

[Threonine biosynthesis, aspartate => homoserine => threonine (module M00018, complete in this genome)]
Step 1: L-Aspartate => 4-Phospho-L-aspartate. ATP + L-Aspartate <=> ADP + 4-Phospho-L-aspartate (R00480, EC 2.7.2.4). Catalysed by aspartate kinase: C730_06355.
Step 2: 4-Phospho-L-aspartate => L-Aspartate 4-semialdehyde. L-Aspartate 4-semialdehyde + Orthophosphate + NADP+ <=> 4-Phospho-L-aspartate + NADPH + H+ (R02291, EC 1.2.1.11). Catalysed by aspartate-semialdehyde dehydrogenase: C730_06160.
Step 3: L-Aspartate 4-semialdehyde => L-Homoserine. L-Homoserine + NAD+ <=> L-Aspartate 4-semialdehyde + NADH + H+ (R01773, EC 1.1.1.3). Catalysed by homoserine dehydrogenase: C730_04220. Alternatively: L-Homoserine + NADP+ <=> L-Aspartate 4-semialdehyde + NADPH + H+ (R01775, EC 1.1.1.3). Catalysed by homoserine dehydrogenase: C730_04220.
Step 4: L-Homoserine => O-Phospho-L-homoserine. ATP + L-Homoserine <=> ADP + O-Phospho-L-homoserine (R01771, EC 2.7.1.39). Catalysed by homoserine kinase: C730_05430.
Step 5: O-Phospho-L-homoserine => L-Threonine. O-Phospho-L-homoserine + H2O <=> L-Threonine + Orthophosphate (R01466, EC 4.2.3.1). Catalysed by threonine synthase: C730_00480.

[Pentose phosphate pathway, non-oxidative phase, fructose-6P => ribose-5P (module M00007, complete in this genome)]
Step 1: D-Fructose 6-phosphate + D-Glyceraldehyde 3-phosphate <=> D-Erythrose 4-phosphate + D-Xylulose 5-phosphate (R01067, EC 2.2.1.1). Catalysed by transketolase: C730_05620.
Step 2: D-Erythrose 4-phosphate + D-Fructose 6-phosphate <=> Sedoheptulose 7-phosphate + D-Glyceraldehyde 3-phosphate. Sedoheptulose 7-phosphate + D-Glyceraldehyde 3-phosphate <=> D-Erythrose 4-phosphate + D-Fructose 6-phosphate (R08575, EC 2.2.1.2). Catalysed by transaldolase: C730_07750.
Step 3: Sedoheptulose 7-phosphate + D-Glyceraldehyde 3-phosphate <=> D-Ribose 5-phosphate + D-Xylulose 5-phosphate (R01641, EC 2.2.1.1). Catalysed by transketolase: C730_05620.
Step 4: D-Xylulose 5-phosphate <=> D-Ribulose 5-phosphate. D-Ribulose 5-phosphate <=> D-Xylulose 5-phosphate (R01529, EC 5.1.3.1). Catalysed by ribulose-phosphate 3-epimerase: C730_07165.
Step 5: D-Ribulose 5-phosphate <=> D-Ribose 5-phosphate. D-Ribose 5-phosphate <=> D-Ribulose 5-phosphate (R01056, EC 5.3.1.6). Catalysed by ribose 5-phosphate isomerase B: C730_02965.

[Citrate cycle, first carbon oxidation, oxaloacetate => 2-oxoglutarate (module M00010, complete in this genome)]
Step 1: Oxaloacetate + Acetyl-CoA => Citrate. Citrate + CoA <=> Acetyl-CoA + H2O + Oxaloacetate (R00351, EC 2.3.3.1). Catalysed by citrate synthase: gltA (C730_00120).
Step 2: Citrate => Isocitrate. Citrate <=> cis-Aconitate + H2O (R01325, EC 4.2.1.3). Catalysed by aconitate hydratase 2 / 2-methylisocitrate dehydratase: C730_04010. Then: Isocitrate <=> cis-Aconitate + H2O (R01900, EC 4.2.1.3). Catalysed by aconitate hydratase 2 / 2-methylisocitrate dehydratase: C730_04010. Alternatively: Citrate <=> Isocitrate (R01324, EC 4.2.1.3). Catalysed by aconitate hydratase 2 / 2-methylisocitrate dehydratase: C730_04010.
Step 3: Isocitrate => 2-Oxoglutarate. Isocitrate + NADP+ <=> Oxalosuccinate + NADPH + H+ (R01899, EC 1.1.1.42). Catalysed by isocitrate dehydrogenase: C730_00125. Then: Oxalosuccinate <=> 2-Oxoglutarate + CO2 (R00268, EC 1.1.1.42). Catalysed by isocitrate dehydrogenase: C730_00125. Alternatively: Isocitrate + NADP+ <=> 2-Oxoglutarate + CO2 + NADPH + H+ (R00267, EC 1.1.1.42). Catalysed by isocitrate dehydrogenase: C730_00125.

[Cysteine biosynthesis, serine => cysteine (module M00021, complete in this genome)]
Step 1: L-Serine => O-Acetyl-L-serine. L-Serine + Acetyl-CoA <=> O-Acetyl-L-serine + CoA (R00586, EC 2.3.1.30). Catalysed by serine O-acetyltransferase: C730_06270.
Step 2: O-Acetyl-L-serine + Hydrogen sulfide => L-Cysteine. O-Acetyl-L-serine + Hydrogen sulfide <=> L-Cysteine + Acetate (R00897, EC 2.5.1.47). Catalysed by cysteine synthase: C730_00525.

[Lysine biosynthesis, succinyl-DAP pathway, aspartate => lysine (module M00016, partly present)]
Step 1: L-Aspartate => 4-Phospho-L-aspartate. Reaction R00480 (C730_06355), as in step 1 of module M00018.
Step 2: 4-Phospho-L-aspartate => L-Aspartate 4-semialdehyde. Reaction R02291 (C730_06160), as in step 2 of module M00018.
Step 3: L-Aspartate 4-semialdehyde => (2S,4S)-4-Hydroxy-2,3,4,5-tetrahydrodipicolinate. L-Aspartate 4-semialdehyde + Pyruvate <=> (2S,4S)-4-Hydroxy-2,3,4,5-tetrahydrodipicolinate + H2O (R10147, EC 4.3.3.7). Catalysed by 4-hydroxy-tetrahydrodipicolinate synthase: C730_05245.
Step 4: (2S,4S)-4-Hydroxy-2,3,4,5-tetrahydrodipicolinate => 2,3,4,5-Tetrahydrodipicolinate. 2,3,4,5-Tetrahydrodipicolinate + NAD+ + H2O <=> (2S,4S)-4-Hydroxy-2,3,4,5-tetrahydrodipicolinate + NADH + H+ (R04198, EC 1.17.1.8). Catalysed by 4-hydroxy-tetrahydrodipicolinate reductase: C730_02620. Alternatively: 2,3,4,5-Tetrahydrodipicolinate + NADP+ + H2O <=> (2S,4S)-4-Hydroxy-2,3,4,5-tetrahydrodipicolinate + NADPH + H+ (R04199, EC 1.17.1.8). Catalysed by 4-hydroxy-tetrahydrodipicolinate reductase: C730_02620.
Step 5: 2,3,4,5-Tetrahydrodipicolinate => N-Succinyl-2-L-amino-6-oxoheptanedioate. Succinyl-CoA + 2,3,4,5-Tetrahydrodipicolinate + H2O <=> CoA + N-Succinyl-2-L-amino-6-oxoheptanedioate (R04365, EC 2.3.1.117). Catalysed by 2,3,4,5-tetrahydropyridine-2,6-dicarboxylate N-succinyltransferase: C730_03245.
Step 6: N-Succinyl-2-L-amino-6-oxoheptanedioate => N-Succinyl-LL-2,6-diaminoheptanedioate. Reaction R04475.
Step 7: N-Succinyl-LL-2,6-diaminoheptanedioate => LL-2,6-Diaminoheptanedioate. N-Succinyl-LL-2,6-diaminoheptanedioate + H2O <=> Succinate + LL-2,6-Diaminoheptanedioate (R02734, EC 3.5.1.18). Catalysed by succinyl-diaminopimelate desuccinylase: C730_01065.
Step 8: LL-2,6-Diaminoheptanedioate <=> meso-2,6-Diaminoheptanedioate (R02735, EC 5.1.1.7). Catalysed by diaminopimelate epimerase: dapF (C730_02925).
Step 9: meso-2,6-Diaminoheptanedioate => L-Lysine. meso-2,6-Diaminoheptanedioate <=> L-Lysine + CO2 (R00451, EC 4.1.1.20). Catalysed by diaminopimelate decarboxylase: C730_01465.

[Valine/isoleucine biosynthesis, pyruvate => valine / 2-oxobutanoate => isoleucine (module M00019, partly present)]
Step 1: Pyruvate => (S)-2-Acetolactate. Reaction R00226.
Step 2: (S)-2-Acetolactate <=> 3-Hydroxy-3-methyl-2-oxobutanoic acid (R05071, EC 1.1.1.86). Catalysed by ketol-acid reductoisomerase: C730_01670.
Step 3: 3-Hydroxy-3-methyl-2-oxobutanoic acid => (R)-2,3-Dihydroxy-3-methylbutanoate. (R)-2,3-Dihydroxy-3-methylbutanoate + NADP+ <=> 3-Hydroxy-3-methyl-2-oxobutanoic acid + NADPH + H+ (R04440, EC 1.1.1.86). Catalysed by ketol-acid reductoisomerase: C730_01670.
- Alternative to steps 2-3: (S)-2-Acetolactate => (R)-2,3-Dihydroxy-3-methylbutanoate. (R)-2,3-Dihydroxy-3-methylbutanoate + NADP+ <=> (S)-2-Acetolactate + NADPH + H+ (R04439, EC 1.1.1.86). Catalysed by ketol-acid reductoisomerase: C730_01670.
Step 4: (R)-2,3-Dihydroxy-3-methylbutanoate => 3-Methyl-2-oxobutanoic acid. Reaction R04441.
Step 5: 3-Methyl-2-oxobutanoic acid <=> L-Valine. L-Valine + 2-Oxoglutarate <=> 3-Methyl-2-oxobutanoic acid + L-Glutamate (R01214, EC 2.6.1.42). Catalysed by branched-chain amino acid aminotransferase: C730_07605.
Step 6: New starting compound: 2-Oxobutanoate => (S)-2-Aceto-2-hydroxybutanoate. Reaction R08648.
Step 7: (S)-2-Aceto-2-hydroxybutanoate <=> (R)-3-Hydroxy-3-methyl-2-oxopentanoate (R05069, EC 1.1.1.86). Catalysed by ketol-acid reductoisomerase: C730_01670.
Step 8: (R)-3-Hydroxy-3-methyl-2-oxopentanoate => (R)-2,3-Dihydroxy-3-methylpentanoate. (R)-2,3-Dihydroxy-3-methylpentanoate + NADP+ <=> (R)-3-Hydroxy-3-methyl-2-oxopentanoate + NADPH + H+ (R05068, EC 1.1.1.86). Catalysed by ketol-acid reductoisomerase: C730_01670.
Step 9: (R)-2,3-Dihydroxy-3-methylpentanoate => (S)-3-Methyl-2-oxopentanoic acid. Reaction R05070.
Step 10: (S)-3-Methyl-2-oxopentanoic acid <=> L-Isoleucine. L-Isoleucine + 2-Oxoglutarate <=> (S)-3-Methyl-2-oxopentanoic acid + L-Glutamate (R02199, EC 2.6.1.42). Catalysed by branched-chain amino acid aminotransferase: C730_07605.

[Glycolysis, core module involving three-carbon compounds (module M00002, partly present)]
Step 1: Glycerone phosphate <=> D-Glyceraldehyde 3-phosphate. D-Glyceraldehyde 3-phosphate <=> Glycerone phosphate (R01015, EC 5.3.1.1). Catalysed by triosephosphate isomerase (TIM): tpiA (C730_00965).
Step 2: D-Glyceraldehyde 3-phosphate <=> 3-Phospho-D-glyceroyl phosphate. D-Glyceraldehyde 3-phosphate + Orthophosphate + NAD+ <=> 3-Phospho-D-glyceroyl phosphate + NADH + H+ (R01061, EC 1.2.1.12). Catalysed by glyceraldehyde 3-phosphate dehydrogenase (phosphorylating): C730_04745, C730_06955.
Step 3: 3-Phospho-D-glyceroyl phosphate <=> 3-Phospho-D-glycerate. ATP + 3-Phospho-D-glycerate <=> ADP + 3-Phospho-D-glyceroyl phosphate (R01512, EC 2.7.2.3). Catalysed by phosphoglycerate kinase: pgk (C730_06950).
Step 4: 3-Phospho-D-glycerate <=> 2-Phospho-D-glycerate. 2-Phospho-D-glycerate <=> 3-Phospho-D-glycerate (R01518, EC 5.4.2.12). Catalysed by 2,3-bisphosphoglycerate-independent phosphoglycerate mutase: C730_05010.
Step 5: 2-Phospho-D-glycerate <=> Phosphoenolpyruvate. 2-Phospho-D-glycerate <=> Phosphoenolpyruvate + H2O (R00658, EC 4.2.1.11). Catalysed by enolase 1/2/3: eno (C730_00770).
Step 6: Phosphoenolpyruvate => Pyruvate. Reaction R00200.

[Tyrosine biosynthesis, chorismate => HPP => tyrosine (module M00025, partly present)]
Step 1: Chorismate <=> Prephenate (R01715, EC 5.4.99.5). Catalysed by chorismate mutase: C730_01470.
Step 2: Prephenate => 3-(4-Hydroxyphenyl)pyruvate. Prephenate + NAD+ <=> 3-(4-Hydroxyphenyl)pyruvate + CO2 + NADH + H+ (R01728, EC 1.3.1.12). Catalysed by prephenate dehydrogenase: C730_07135.
Step 3: 3-(4-Hydroxyphenyl)pyruvate => L-Tyrosine. L-Tyrosine + 2-Oxoglutarate <=> 3-(4-Hydroxyphenyl)pyruvate + L-Glutamate (R00734, EC 2.6.1.1). Catalysed by aspartate aminotransferase: C730_03480.

[Serine biosynthesis, glycerate-3P => serine (module M00020, partly present)]
Step 1: 3-Phospho-D-glycerate <=> 3-Phosphonooxypyruvate. 3-Phospho-D-glycerate + NAD+ <=> 3-Phosphonooxypyruvate + NADH + H+ (R01513, EC 1.1.1.95). Catalysed by D-3-phosphoglycerate dehydrogenase / 2-oxoglutarate reductase: C730_02015.
Step 2: 3-Phosphonooxypyruvate <=> O-Phospho-L-serine. Reaction R04173.
Step 3: O-Phospho-L-serine => L-Serine. O-Phospho-L-serine + H2O <=> L-Serine + Orthophosphate (R00582, EC 3.1.3.3). Catalysed by phosphoserine phosphatase: C730_03375.

[Further reactions]
- L-Cystathionine => L-Homocysteine. L-Cystathionine + H2O <=> L-Homocysteine + Ammonia + Pyruvate (R01286, EC 4.4.1.13). Catalysed by cysteine-S-conjugate beta-lyase: C730_00520.
- L-Methionine => S-Adenosyl-L-methionine. Orthophosphate + Diphosphate + S-Adenosyl-L-methionine <=> ATP + L-Methionine + H2O (R00177, EC 2.5.1.6). Catalysed by S-adenosylmethionine synthetase: C730_00980.
- S-Ribosyl-L-homocysteine => L-Homocysteine. S-Ribosyl-L-homocysteine <=> (S)-4,5-Dihydroxypentane-2,3-dione + L-Homocysteine (R01291, EC 4.4.1.21). Catalysed by S-ribosylhomocysteine lyase: C730_00515.
- L-Arginine => L-Ornithine + Urea. L-Arginine + H2O <=> L-Ornithine + Urea (R00551, EC 3.5.3.1). Catalysed by arginase: C730_07240.
- D-Fructose 1,6-bisphosphate <=> D-Glyceraldehyde 3-phosphate. D-Fructose 1,6-bisphosphate <=> Glycerone phosphate + D-Glyceraldehyde 3-phosphate (R01068, EC 4.1.2.13). Catalysed by fructose-bisphosphate aldolase, class II: C730_00875.
- (S)-1-Pyrroline-5-carboxylate => L-Proline. L-Proline + NADP+ <=> (S)-1-Pyrroline-5-carboxylate + NADPH + H+ (R01251, EC 1.5.1.2). Catalysed by pyrroline-5-carboxylate reductase: C730_05980.
- Phenylpyruvate => L-Phenylalanine. L-Phenylalanine + 2-Oxoglutarate <=> Phenylpyruvate + L-Glutamate (R00694, EC 2.6.1.1). Catalysed by aspartate aminotransferase: C730_03480.
- D-Ribose 5-phosphate => 5-Phospho-alpha-D-ribose 1-diphosphate. ATP + D-Ribose 5-phosphate <=> AMP + 5-Phospho-alpha-D-ribose 1-diphosphate (R01049, EC 2.7.6.1). Catalysed by ribose-phosphate pyrophosphokinase: C730_03825.
- L-Aspartate <=> Oxaloacetate. L-Aspartate + 2-Oxoglutarate <=> Oxaloacetate + L-Glutamate (R00355, EC 2.6.1.1). Catalysed by aspartate aminotransferase: C730_03480.
- L-Glutamate => L-Glutamine. ATP + L-Glutamate + Ammonia <=> ADP + Orthophosphate + L-Glutamine (R00253, EC 6.3.1.2). Catalysed by glutamine synthetase: C730_02630.
- Glycine <=> L-Serine. 5,10-Methylenetetrahydrofolate + Glycine + H2O <=> Tetrahydrofolate + L-Serine (R00945, EC 2.1.2.1). Catalysed by glycine hydroxymethyltransferase: C730_00910.
- L-Serine => Pyruvate. L-Serine <=> Pyruvate + Ammonia (R00220, EC 4.3.1.17). Catalysed by L-serine dehydratase: C730_00650.
- (S)-1-Pyrroline-5-carboxylate => L-Proline. L-Proline + NAD+ <=> (S)-1-Pyrroline-5-carboxylate + NADH + H+ (R01248, EC 1.5.1.2). Catalysed by pyrroline-5-carboxylate reductase: C730_05980.
- O-Phospho-L-serine => L-Cysteine. O-Phospho-L-serine + Hydrogen sulfide <=> L-Cysteine + Orthophosphate (R07274, EC 2.5.1.47). Catalysed by cysteine synthase: C730_00525.
- L-Leucine <=> 4-Methyl-2-oxopentanoate. L-Leucine + 2-Oxoglutarate <=> 4-Methyl-2-oxopentanoate + L-Glutamate (R01090, EC 2.6.1.42). Catalysed by branched-chain amino acid aminotransferase: C730_07605.

[Modules complete in this genome]
- Cysteine biosynthesis, serine => cysteine (M00021)
- Shikimate pathway, phosphoenolpyruvate + erythrose-4P => chorismate (M00022)
- Tryptophan biosynthesis, chorismate => tryptophan (M00023)
- Citrate cycle, first carbon oxidation, oxaloacetate => 2-oxoglutarate (M00010)
- PRPP biosynthesis, ribose-5P => PRPP (M00005)
- Pentose phosphate pathway, non-oxidative phase, fructose-6P => ribose-5P (M00007)
- Threonine biosynthesis, aspartate => homoserine => threonine (M00018)
